Organism: Bos taurus

Reactions catalysed
DG(i-19:0/i-24:0/0:0) + Pentadecanoyl-CoA => TG(i-19:0/i-24:0/15:0) + Coenzyme A
DG(i-19:0/i-24:0/0:0) + Palmityl-CoA => TG(i-19:0/i-24:0/16:0) + Coenzyme A
DG(i-19:0/i-24:0/0:0) + Heptadecanoyl-CoA => TG(i-19:0/i-24:0/17:0) + Coenzyme A
DG(i-19:0/i-24:0/0:0) + Stearoyl-CoA => TG(i-19:0/i-24:0/18:0) + Coenzyme A
DG(i-19:0/i-24:0/0:0) + Anteisotridecanoyl-CoA => TG(i-19:0/i-24:0/a-13:0) + Coenzyme A
DG(i-19:0/i-24:0/0:0) + Anteisopentadecanoyl-CoA => TG(i-19:0/i-24:0/a-15:0) + Coenzyme A
DG(i-19:0/i-24:0/0:0) + Anteisoheptadecanoyl-CoA => TG(i-19:0/i-24:0/a-17:0) + Coenzyme A
DG(i-19:0/i-24:0/0:0) + Isododecanoyl-CoA => TG(i-19:0/i-24:0/i-12:0) + Coenzyme A
DG(i-19:0/i-24:0/0:0) + Isotridecanoyl-CoA => TG(i-19:0/i-24:0/i-13:0) + Coenzyme A
DG(i-19:0/i-24:0/0:0) + Isotetradecanoyl-CoA => TG(i-19:0/i-24:0/i-14:0) + Coenzyme A
DG(i-19:0/i-24:0/0:0) + Isopentadecanoyl-CoA => TG(i-19:0/i-24:0/i-15:0) + Coenzyme A
DG(i-19:0/i-24:0/0:0) + Isohexadecanoyl-CoA => TG(i-19:0/i-24:0/i-16:0) + Coenzyme A
DG(i-19:0/i-24:0/0:0) + Isoheptadecanoyl-CoA => TG(i-19:0/i-24:0/i-17:0) + Coenzyme A
DG(i-19:0/i-24:0/0:0) + Isooctadecanoyl-CoA => TG(i-19:0/i-24:0/i-18:0) + Coenzyme A
DG(i-19:0/i-24:0/0:0) + Isotetracosanoyl-CoA => TG(i-19:0/i-24:0/i-24:0) + Coenzyme A
DG(i-20:0/12:0/0:0) + Lauroyl-CoA => TG(i-20:0/12:0/12:0) + Coenzyme A
DG(i-20:0/12:0/0:0) + Tridecanoyl-CoA => TG(i-20:0/12:0/13:0) + Coenzyme A
DG(i-20:0/12:0/0:0) + Tetradecanoyl-CoA  => TG(i-20:0/12:0/14:0) + Coenzyme A
DG(i-20:0/12:0/0:0) + Pentadecanoyl-CoA => TG(i-20:0/12:0/15:0) + Coenzyme A
DG(i-20:0/12:0/0:0) + Palmityl-CoA => TG(i-20:0/12:0/16:0) + Coenzyme A
DG(i-20:0/12:0/0:0) + Heptadecanoyl-CoA => TG(i-20:0/12:0/17:0) + Coenzyme A
DG(i-20:0/12:0/0:0) + Stearoyl-CoA => TG(i-20:0/12:0/18:0) + Coenzyme A
DG(i-20:0/12:0/0:0) + Nonadecanoyl-CoA => TG(i-20:0/12:0/19:0) + Coenzyme A
DG(i-20:0/12:0/0:0) + Anteisotridecanoyl-CoA => TG(i-20:0/12:0/a-13:0) + Coenzyme A
DG(i-20:0/12:0/0:0) + Anteisopentadecanoyl-CoA => TG(i-20:0/12:0/a-15:0) + Coenzyme A
DG(i-20:0/12:0/0:0) + Anteisoheptadecanoyl-CoA => TG(i-20:0/12:0/a-17:0) + Coenzyme A
DG(i-20:0/12:0/0:0) + Isododecanoyl-CoA => TG(i-20:0/12:0/i-12:0) + Coenzyme A
DG(i-20:0/12:0/0:0) + Isotridecanoyl-CoA => TG(i-20:0/12:0/i-13:0) + Coenzyme A
DG(i-20:0/12:0/0:0) + Isotetradecanoyl-CoA => TG(i-20:0/12:0/i-14:0) + Coenzyme A
DG(i-20:0/12:0/0:0) + Isopentadecanoyl-CoA => TG(i-20:0/12:0/i-15:0) + Coenzyme A
DG(i-20:0/12:0/0:0) + Isohexadecanoyl-CoA => TG(i-20:0/12:0/i-16:0) + Coenzyme A
DG(i-20:0/12:0/0:0) + Isoheptadecanoyl-CoA => TG(i-20:0/12:0/i-17:0) + Coenzyme A
DG(i-20:0/12:0/0:0) + Isooctadecanoyl-CoA => TG(i-20:0/12:0/i-18:0) + Coenzyme A
DG(i-20:0/12:0/0:0) + Isononadecanoyl-CoA => TG(i-20:0/12:0/i-19:0) + Coenzyme A
DG(i-20:0/12:0/0:0) + Isoheneicosanoyl-CoA => TG(i-20:0/12:0/i-21:0) + Coenzyme A
DG(i-20:0/12:0/0:0) + Isodocosanoyl-CoA => TG(i-20:0/12:0/i-22:0) + Coenzyme A
DG(i-20:0/12:0/0:0) + Isotetracosanoyl-CoA => TG(i-20:0/12:0/i-24:0) + Coenzyme A
DG(i-20:0/13:0/0:0) + Tridecanoyl-CoA => TG(i-20:0/13:0/13:0) + Coenzyme A
DG(i-20:0/13:0/0:0) + Tetradecanoyl-CoA  => TG(i-20:0/13:0/14:0) + Coenzyme A
DG(i-20:0/13:0/0:0) + Pentadecanoyl-CoA => TG(i-20:0/13:0/15:0) + Coenzyme A
DG(i-20:0/13:0/0:0) + Palmityl-CoA => TG(i-20:0/13:0/16:0) + Coenzyme A
DG(i-20:0/13:0/0:0) + Heptadecanoyl-CoA => TG(i-20:0/13:0/17:0) + Coenzyme A
DG(i-20:0/13:0/0:0) + Stearoyl-CoA => TG(i-20:0/13:0/18:0) + Coenzyme A
DG(i-20:0/13:0/0:0) + Nonadecanoyl-CoA => TG(i-20:0/13:0/19:0) + Coenzyme A
DG(i-20:0/13:0/0:0) + Anteisotridecanoyl-CoA => TG(i-20:0/13:0/a-13:0) + Coenzyme A
DG(i-20:0/13:0/0:0) + Anteisopentadecanoyl-CoA => TG(i-20:0/13:0/a-15:0) + Coenzyme A
DG(i-20:0/13:0/0:0) + Anteisoheptadecanoyl-CoA => TG(i-20:0/13:0/a-17:0) + Coenzyme A
DG(i-20:0/13:0/0:0) + Isododecanoyl-CoA => TG(i-20:0/13:0/i-12:0) + Coenzyme A
DG(i-20:0/13:0/0:0) + Isotridecanoyl-CoA => TG(i-20:0/13:0/i-13:0) + Coenzyme A
DG(i-20:0/13:0/0:0) + Isotetradecanoyl-CoA => TG(i-20:0/13:0/i-14:0) + Coenzyme A
DG(i-20:0/13:0/0:0) + Isopentadecanoyl-CoA => TG(i-20:0/13:0/i-15:0) + Coenzyme A
DG(i-20:0/13:0/0:0) + Isohexadecanoyl-CoA => TG(i-20:0/13:0/i-16:0) + Coenzyme A
DG(i-20:0/13:0/0:0) + Isoheptadecanoyl-CoA => TG(i-20:0/13:0/i-17:0) + Coenzyme A
DG(i-20:0/13:0/0:0) + Isooctadecanoyl-CoA => TG(i-20:0/13:0/i-18:0) + Coenzyme A
DG(i-20:0/13:0/0:0) + Isononadecanoyl-CoA => TG(i-20:0/13:0/i-19:0) + Coenzyme A
DG(i-20:0/13:0/0:0) + Isoheneicosanoyl-CoA => TG(i-20:0/13:0/i-21:0) + Coenzyme A
DG(i-20:0/13:0/0:0) + Isodocosanoyl-CoA => TG(i-20:0/13:0/i-22:0) + Coenzyme A
DG(i-20:0/13:0/0:0) + Isotetracosanoyl-CoA => TG(i-20:0/13:0/i-24:0) + Coenzyme A
DG(i-20:0/14:0/0:0) + Tetradecanoyl-CoA  => TG(i-20:0/14:0/14:0) + Coenzyme A
DG(i-20:0/14:0/0:0) + Pentadecanoyl-CoA => TG(i-20:0/14:0/15:0) + Coenzyme A
DG(i-20:0/14:0/0:0) + Palmityl-CoA => TG(i-20:0/14:0/16:0) + Coenzyme A
DG(i-20:0/14:0/0:0) + Heptadecanoyl-CoA => TG(i-20:0/14:0/17:0) + Coenzyme A
DG(i-20:0/14:0/0:0) + Stearoyl-CoA => TG(i-20:0/14:0/18:0) + Coenzyme A
DG(i-20:0/14:0/0:0) + Nonadecanoyl-CoA => TG(i-20:0/14:0/19:0) + Coenzyme A
DG(i-20:0/14:0/0:0) + Anteisotridecanoyl-CoA => TG(i-20:0/14:0/a-13:0) + Coenzyme A
DG(i-20:0/14:0/0:0) + Anteisopentadecanoyl-CoA => TG(i-20:0/14:0/a-15:0) + Coenzyme A
DG(i-20:0/14:0/0:0) + Anteisoheptadecanoyl-CoA => TG(i-20:0/14:0/a-17:0) + Coenzyme A
DG(i-20:0/14:0/0:0) + Isododecanoyl-CoA => TG(i-20:0/14:0/i-12:0) + Coenzyme A
DG(i-20:0/14:0/0:0) + Isotridecanoyl-CoA => TG(i-20:0/14:0/i-13:0) + Coenzyme A
DG(i-20:0/14:0/0:0) + Isotetradecanoyl-CoA => TG(i-20:0/14:0/i-14:0) + Coenzyme A
DG(i-20:0/14:0/0:0) + Isopentadecanoyl-CoA => TG(i-20:0/14:0/i-15:0) + Coenzyme A
DG(i-20:0/14:0/0:0) + Isohexadecanoyl-CoA => TG(i-20:0/14:0/i-16:0) + Coenzyme A
DG(i-20:0/14:0/0:0) + Isoheptadecanoyl-CoA => TG(i-20:0/14:0/i-17:0) + Coenzyme A
DG(i-20:0/14:0/0:0) + Isooctadecanoyl-CoA => TG(i-20:0/14:0/i-18:0) + Coenzyme A
DG(i-20:0/14:0/0:0) + Isononadecanoyl-CoA => TG(i-20:0/14:0/i-19:0) + Coenzyme A
DG(i-20:0/14:0/0:0) + Isoheneicosanoyl-CoA => TG(i-20:0/14:0/i-21:0) + Coenzyme A
DG(i-20:0/14:0/0:0) + Isodocosanoyl-CoA => TG(i-20:0/14:0/i-22:0) + Coenzyme A
DG(i-20:0/14:0/0:0) + Isotetracosanoyl-CoA => TG(i-20:0/14:0/i-24:0) + Coenzyme A
DG(i-20:0/15:0/0:0) + Pentadecanoyl-CoA => TG(i-20:0/15:0/15:0) + Coenzyme A
DG(i-20:0/15:0/0:0) + Palmityl-CoA => TG(i-20:0/15:0/16:0) + Coenzyme A
DG(i-20:0/15:0/0:0) + Heptadecanoyl-CoA => TG(i-20:0/15:0/17:0) + Coenzyme A
DG(i-20:0/15:0/0:0) + Stearoyl-CoA => TG(i-20:0/15:0/18:0) + Coenzyme A
DG(i-20:0/15:0/0:0) + Nonadecanoyl-CoA => TG(i-20:0/15:0/19:0) + Coenzyme A
DG(i-20:0/15:0/0:0) + Anteisotridecanoyl-CoA => TG(i-20:0/15:0/a-13:0) + Coenzyme A
DG(i-20:0/15:0/0:0) + Anteisopentadecanoyl-CoA => TG(i-20:0/15:0/a-15:0) + Coenzyme A
DG(i-20:0/15:0/0:0) + Anteisoheptadecanoyl-CoA => TG(i-20:0/15:0/a-17:0) + Coenzyme A
DG(i-20:0/15:0/0:0) + Isododecanoyl-CoA => TG(i-20:0/15:0/i-12:0) + Coenzyme A
DG(i-20:0/15:0/0:0) + Isotridecanoyl-CoA => TG(i-20:0/15:0/i-13:0) + Coenzyme A
DG(i-20:0/15:0/0:0) + Isotetradecanoyl-CoA => TG(i-20:0/15:0/i-14:0) + Coenzyme A
DG(i-20:0/15:0/0:0) + Isopentadecanoyl-CoA => TG(i-20:0/15:0/i-15:0) + Coenzyme A
DG(i-20:0/15:0/0:0) + Isohexadecanoyl-CoA => TG(i-20:0/15:0/i-16:0) + Coenzyme A
DG(i-20:0/15:0/0:0) + Isoheptadecanoyl-CoA => TG(i-20:0/15:0/i-17:0) + Coenzyme A
DG(i-20:0/15:0/0:0) + Isooctadecanoyl-CoA => TG(i-20:0/15:0/i-18:0) + Coenzyme A
DG(i-20:0/15:0/0:0) + Isononadecanoyl-CoA => TG(i-20:0/15:0/i-19:0) + Coenzyme A
DG(i-20:0/15:0/0:0) + Isoheneicosanoyl-CoA => TG(i-20:0/15:0/i-21:0) + Coenzyme A
DG(i-20:0/15:0/0:0) + Isodocosanoyl-CoA => TG(i-20:0/15:0/i-22:0) + Coenzyme A
DG(i-20:0/15:0/0:0) + Isotetracosanoyl-CoA => TG(i-20:0/15:0/i-24:0) + Coenzyme A
DG(i-20:0/16:0/0:0) + Palmityl-CoA => TG(i-20:0/16:0/16:0) + Coenzyme A
DG(i-20:0/16:0/0:0) + Heptadecanoyl-CoA => TG(i-20:0/16:0/17:0) + Coenzyme A
DG(i-20:0/16:0/0:0) + Stearoyl-CoA => TG(i-20:0/16:0/18:0) + Coenzyme A
DG(i-20:0/16:0/0:0) + Nonadecanoyl-CoA => TG(i-20:0/16:0/19:0) + Coenzyme A
DG(i-20:0/16:0/0:0) + Anteisotridecanoyl-CoA => TG(i-20:0/16:0/a-13:0) + Coenzyme A
DG(i-20:0/16:0/0:0) + Anteisopentadecanoyl-CoA => TG(i-20:0/16:0/a-15:0) + Coenzyme A
DG(i-20:0/16:0/0:0) + Anteisoheptadecanoyl-CoA => TG(i-20:0/16:0/a-17:0) + Coenzyme A
DG(i-20:0/16:0/0:0) + Isododecanoyl-CoA => TG(i-20:0/16:0/i-12:0) + Coenzyme A
DG(i-20:0/16:0/0:0) + Isotridecanoyl-CoA => TG(i-20:0/16:0/i-13:0) + Coenzyme A
DG(i-20:0/16:0/0:0) + Isotetradecanoyl-CoA => TG(i-20:0/16:0/i-14:0) + Coenzyme A
DG(i-20:0/16:0/0:0) + Isopentadecanoyl-CoA => TG(i-20:0/16:0/i-15:0) + Coenzyme A
DG(i-20:0/16:0/0:0) + Isohexadecanoyl-CoA => TG(i-20:0/16:0/i-16:0) + Coenzyme A
DG(i-20:0/16:0/0:0) + Isoheptadecanoyl-CoA => TG(i-20:0/16:0/i-17:0) + Coenzyme A
DG(i-20:0/16:0/0:0) + Isooctadecanoyl-CoA => TG(i-20:0/16:0/i-18:0) + Coenzyme A
DG(i-20:0/16:0/0:0) + Isononadecanoyl-CoA => TG(i-20:0/16:0/i-19:0) + Coenzyme A
DG(i-20:0/16:0/0:0) + Isoheneicosanoyl-CoA => TG(i-20:0/16:0/i-21:0) + Coenzyme A
DG(i-20:0/16:0/0:0) + Isodocosanoyl-CoA => TG(i-20:0/16:0/i-22:0) + Coenzyme A
DG(i-20:0/16:0/0:0) + Isotetracosanoyl-CoA => TG(i-20:0/16:0/i-24:0) + Coenzyme A
DG(i-20:0/17:0/0:0) + Heptadecanoyl-CoA => TG(i-20:0/17:0/17:0) + Coenzyme A
DG(i-20:0/17:0/0:0) + Stearoyl-CoA => TG(i-20:0/17:0/18:0) + Coenzyme A
DG(i-20:0/17:0/0:0) + Nonadecanoyl-CoA => TG(i-20:0/17:0/19:0) + Coenzyme A
DG(i-20:0/17:0/0:0) + Anteisotridecanoyl-CoA => TG(i-20:0/17:0/a-13:0) + Coenzyme A
DG(i-20:0/17:0/0:0) + Anteisopentadecanoyl-CoA => TG(i-20:0/17:0/a-15:0) + Coenzyme A
DG(i-20:0/17:0/0:0) + Anteisoheptadecanoyl-CoA => TG(i-20:0/17:0/a-17:0) + Coenzyme A
DG(i-20:0/17:0/0:0) + Isododecanoyl-CoA => TG(i-20:0/17:0/i-12:0) + Coenzyme A
DG(i-20:0/17:0/0:0) + Isotridecanoyl-CoA => TG(i-20:0/17:0/i-13:0) + Coenzyme A
DG(i-20:0/17:0/0:0) + Isotetradecanoyl-CoA => TG(i-20:0/17:0/i-14:0) + Coenzyme A
DG(i-20:0/17:0/0:0) + Isopentadecanoyl-CoA => TG(i-20:0/17:0/i-15:0) + Coenzyme A
DG(i-20:0/17:0/0:0) + Isohexadecanoyl-CoA => TG(i-20:0/17:0/i-16:0) + Coenzyme A
DG(i-20:0/17:0/0:0) + Isoheptadecanoyl-CoA => TG(i-20:0/17:0/i-17:0) + Coenzyme A
DG(i-20:0/17:0/0:0) + Isooctadecanoyl-CoA => TG(i-20:0/17:0/i-18:0) + Coenzyme A
DG(i-20:0/17:0/0:0) + Isononadecanoyl-CoA => TG(i-20:0/17:0/i-19:0) + Coenzyme A
DG(i-20:0/17:0/0:0) + Isoheneicosanoyl-CoA => TG(i-20:0/17:0/i-21:0) + Coenzyme A
DG(i-20:0/17:0/0:0) + Isodocosanoyl-CoA => TG(i-20:0/17:0/i-22:0) + Coenzyme A
DG(i-20:0/17:0/0:0) + Isotetracosanoyl-CoA => TG(i-20:0/17:0/i-24:0) + Coenzyme A
DG(i-20:0/18:0/0:0) + Stearoyl-CoA => TG(i-20:0/18:0/18:0) + Coenzyme A
DG(i-20:0/18:0/0:0) + Nonadecanoyl-CoA => TG(i-20:0/18:0/19:0) + Coenzyme A
DG(i-20:0/18:0/0:0) + Anteisotridecanoyl-CoA => TG(i-20:0/18:0/a-13:0) + Coenzyme A
DG(i-20:0/18:0/0:0) + Anteisopentadecanoyl-CoA => TG(i-20:0/18:0/a-15:0) + Coenzyme A
DG(i-20:0/18:0/0:0) + Anteisoheptadecanoyl-CoA => TG(i-20:0/18:0/a-17:0) + Coenzyme A
DG(i-20:0/18:0/0:0) + Isododecanoyl-CoA => TG(i-20:0/18:0/i-12:0) + Coenzyme A
DG(i-20:0/18:0/0:0) + Isotridecanoyl-CoA => TG(i-20:0/18:0/i-13:0) + Coenzyme A
DG(i-20:0/18:0/0:0) + Isotetradecanoyl-CoA => TG(i-20:0/18:0/i-14:0) + Coenzyme A
DG(i-20:0/18:0/0:0) + Isopentadecanoyl-CoA => TG(i-20:0/18:0/i-15:0) + Coenzyme A
DG(i-20:0/18:0/0:0) + Isohexadecanoyl-CoA => TG(i-20:0/18:0/i-16:0) + Coenzyme A
DG(i-20:0/18:0/0:0) + Isoheptadecanoyl-CoA => TG(i-20:0/18:0/i-17:0) + Coenzyme A
DG(i-20:0/18:0/0:0) + Isooctadecanoyl-CoA => TG(i-20:0/18:0/i-18:0) + Coenzyme A
DG(i-20:0/18:0/0:0) + Isononadecanoyl-CoA => TG(i-20:0/18:0/i-19:0) + Coenzyme A
DG(i-20:0/18:0/0:0) + Isoheneicosanoyl-CoA => TG(i-20:0/18:0/i-21:0) + Coenzyme A
DG(i-20:0/18:0/0:0) + Isodocosanoyl-CoA => TG(i-20:0/18:0/i-22:0) + Coenzyme A
DG(i-20:0/18:0/0:0) + Isotetracosanoyl-CoA => TG(i-20:0/18:0/i-24:0) + Coenzyme A
DG(i-20:0/19:0/0:0) + Nonadecanoyl-CoA => TG(i-20:0/19:0/19:0) + Coenzyme A
DG(i-20:0/19:0/0:0) + Anteisotridecanoyl-CoA => TG(i-20:0/19:0/a-13:0) + Coenzyme A
DG(i-20:0/19:0/0:0) + Anteisopentadecanoyl-CoA => TG(i-20:0/19:0/a-15:0) + Coenzyme A
DG(i-20:0/19:0/0:0) + Anteisoheptadecanoyl-CoA => TG(i-20:0/19:0/a-17:0) + Coenzyme A
DG(i-20:0/19:0/0:0) + Isododecanoyl-CoA => TG(i-20:0/19:0/i-12:0) + Coenzyme A
DG(i-20:0/19:0/0:0) + Isotridecanoyl-CoA => TG(i-20:0/19:0/i-13:0) + Coenzyme A
DG(i-20:0/19:0/0:0) + Isotetradecanoyl-CoA => TG(i-20:0/19:0/i-14:0) + Coenzyme A
DG(i-20:0/19:0/0:0) + Isopentadecanoyl-CoA => TG(i-20:0/19:0/i-15:0) + Coenzyme A
DG(i-20:0/19:0/0:0) + Isohexadecanoyl-CoA => TG(i-20:0/19:0/i-16:0) + Coenzyme A
DG(i-20:0/19:0/0:0) + Isoheptadecanoyl-CoA => TG(i-20:0/19:0/i-17:0) + Coenzyme A
DG(i-20:0/19:0/0:0) + Isooctadecanoyl-CoA => TG(i-20:0/19:0/i-18:0) + Coenzyme A
DG(i-20:0/19:0/0:0) + Isononadecanoyl-CoA => TG(i-20:0/19:0/i-19:0) + Coenzyme A
DG(i-20:0/a-13:0/0:0) + Anteisotridecanoyl-CoA => TG(i-20:0/a-13:0/a-13:0) + Coenzyme A
DG(i-20:0/a-13:0/0:0) + Anteisopentadecanoyl-CoA => TG(i-20:0/a-13:0/a-15:0) + Coenzyme A
DG(i-20:0/a-13:0/0:0) + Anteisoheptadecanoyl-CoA => TG(i-20:0/a-13:0/a-17:0) + Coenzyme A
DG(i-20:0/a-13:0/0:0) + Isododecanoyl-CoA => TG(i-20:0/a-13:0/i-12:0) + Coenzyme A
DG(i-20:0/a-13:0/0:0) + Isotridecanoyl-CoA => TG(i-20:0/a-13:0/i-13:0) + Coenzyme A
DG(i-20:0/a-13:0/0:0) + Isotetradecanoyl-CoA => TG(i-20:0/a-13:0/i-14:0) + Coenzyme A
DG(i-20:0/a-13:0/0:0) + Isopentadecanoyl-CoA => TG(i-20:0/a-13:0/i-15:0) + Coenzyme A
DG(i-20:0/a-13:0/0:0) + Isohexadecanoyl-CoA => TG(i-20:0/a-13:0/i-16:0) + Coenzyme A
DG(i-20:0/a-13:0/0:0) + Isoheptadecanoyl-CoA => TG(i-20:0/a-13:0/i-17:0) + Coenzyme A
DG(i-20:0/a-13:0/0:0) + Isooctadecanoyl-CoA => TG(i-20:0/a-13:0/i-18:0) + Coenzyme A
DG(i-20:0/a-13:0/0:0) + Isononadecanoyl-CoA => TG(i-20:0/a-13:0/i-19:0) + Coenzyme A
DG(i-20:0/a-13:0/0:0) + Isoheneicosanoyl-CoA => TG(i-20:0/a-13:0/i-21:0) + Coenzyme A
DG(i-20:0/a-13:0/0:0) + Isodocosanoyl-CoA => TG(i-20:0/a-13:0/i-22:0) + Coenzyme A
DG(i-20:0/a-13:0/0:0) + Isotetracosanoyl-CoA => TG(i-20:0/a-13:0/i-24:0) + Coenzyme A
DG(i-20:0/a-15:0/0:0) + Anteisopentadecanoyl-CoA => TG(i-20:0/a-15:0/a-15:0) + Coenzyme A
DG(i-20:0/a-15:0/0:0) + Anteisoheptadecanoyl-CoA => TG(i-20:0/a-15:0/a-17:0) + Coenzyme A
DG(i-20:0/a-15:0/0:0) + Isododecanoyl-CoA => TG(i-20:0/a-15:0/i-12:0) + Coenzyme A
DG(i-20:0/a-15:0/0:0) + Isotridecanoyl-CoA => TG(i-20:0/a-15:0/i-13:0) + Coenzyme A
DG(i-20:0/a-15:0/0:0) + Isotetradecanoyl-CoA => TG(i-20:0/a-15:0/i-14:0) + Coenzyme A
DG(i-20:0/a-15:0/0:0) + Isopentadecanoyl-CoA => TG(i-20:0/a-15:0/i-15:0) + Coenzyme A
DG(i-20:0/a-15:0/0:0) + Isohexadecanoyl-CoA => TG(i-20:0/a-15:0/i-16:0) + Coenzyme A
DG(i-20:0/a-15:0/0:0) + Isoheptadecanoyl-CoA => TG(i-20:0/a-15:0/i-17:0) + Coenzyme A
DG(i-20:0/a-15:0/0:0) + Isooctadecanoyl-CoA => TG(i-20:0/a-15:0/i-18:0) + Coenzyme A
DG(i-20:0/a-15:0/0:0) + Isononadecanoyl-CoA => TG(i-20:0/a-15:0/i-19:0) + Coenzyme A
DG(i-20:0/a-15:0/0:0) + Isoheneicosanoyl-CoA => TG(i-20:0/a-15:0/i-21:0) + Coenzyme A
DG(i-20:0/a-15:0/0:0) + Isodocosanoyl-CoA => TG(i-20:0/a-15:0/i-22:0) + Coenzyme A
DG(i-20:0/a-15:0/0:0) + Isotetracosanoyl-CoA => TG(i-20:0/a-15:0/i-24:0) + Coenzyme A
DG(i-20:0/a-17:0/0:0) + Anteisoheptadecanoyl-CoA => TG(i-20:0/a-17:0/a-17:0) + Coenzyme A
DG(i-20:0/a-17:0/0:0) + Isododecanoyl-CoA => TG(i-20:0/a-17:0/i-12:0) + Coenzyme A
DG(i-20:0/a-17:0/0:0) + Isotridecanoyl-CoA => TG(i-20:0/a-17:0/i-13:0) + Coenzyme A
DG(i-20:0/a-17:0/0:0) + Isotetradecanoyl-CoA => TG(i-20:0/a-17:0/i-14:0) + Coenzyme A
DG(i-20:0/a-17:0/0:0) + Isopentadecanoyl-CoA => TG(i-20:0/a-17:0/i-15:0) + Coenzyme A
DG(i-20:0/a-17:0/0:0) + Isohexadecanoyl-CoA => TG(i-20:0/a-17:0/i-16:0) + Coenzyme A
DG(i-20:0/a-17:0/0:0) + Isoheptadecanoyl-CoA => TG(i-20:0/a-17:0/i-17:0) + Coenzyme A
DG(i-20:0/a-17:0/0:0) + Isooctadecanoyl-CoA => TG(i-20:0/a-17:0/i-18:0) + Coenzyme A
DG(i-20:0/a-17:0/0:0) + Isononadecanoyl-CoA => TG(i-20:0/a-17:0/i-19:0) + Coenzyme A
DG(i-20:0/a-17:0/0:0) + Isoheneicosanoyl-CoA => TG(i-20:0/a-17:0/i-21:0) + Coenzyme A
DG(i-20:0/a-17:0/0:0) + Isodocosanoyl-CoA => TG(i-20:0/a-17:0/i-22:0) + Coenzyme A
DG(i-20:0/a-17:0/0:0) + Isotetracosanoyl-CoA => TG(i-20:0/a-17:0/i-24:0) + Coenzyme A
DG(i-20:0/i-12:0/0:0) + Isododecanoyl-CoA => TG(i-20:0/i-12:0/i-12:0) + Coenzyme A
DG(i-20:0/i-12:0/0:0) + Isotridecanoyl-CoA => TG(i-20:0/i-12:0/i-13:0) + Coenzyme A
DG(i-20:0/i-12:0/0:0) + Isotetradecanoyl-CoA => TG(i-20:0/i-12:0/i-14:0) + Coenzyme A
DG(i-20:0/i-12:0/0:0) + Isopentadecanoyl-CoA => TG(i-20:0/i-12:0/i-15:0) + Coenzyme A
DG(i-20:0/i-12:0/0:0) + Isohexadecanoyl-CoA => TG(i-20:0/i-12:0/i-16:0) + Coenzyme A
DG(i-20:0/i-12:0/0:0) + Isoheptadecanoyl-CoA => TG(i-20:0/i-12:0/i-17:0) + Coenzyme A
DG(i-20:0/i-12:0/0:0) + Isooctadecanoyl-CoA => TG(i-20:0/i-12:0/i-18:0) + Coenzyme A
DG(i-20:0/i-12:0/0:0) + Isononadecanoyl-CoA => TG(i-20:0/i-12:0/i-19:0) + Coenzyme A
DG(i-20:0/i-12:0/0:0) + Isoheneicosanoyl-CoA => TG(i-20:0/i-12:0/i-21:0) + Coenzyme A
DG(i-20:0/i-12:0/0:0) + Isodocosanoyl-CoA => TG(i-20:0/i-12:0/i-22:0) + Coenzyme A
DG(i-20:0/i-12:0/0:0) + Isotetracosanoyl-CoA => TG(i-20:0/i-12:0/i-24:0) + Coenzyme A
DG(i-20:0/i-13:0/0:0) + Isotridecanoyl-CoA => TG(i-20:0/i-13:0/i-13:0) + Coenzyme A
DG(i-20:0/i-13:0/0:0) + Isotetradecanoyl-CoA => TG(i-20:0/i-13:0/i-14:0) + Coenzyme A
DG(i-20:0/i-13:0/0:0) + Isopentadecanoyl-CoA => TG(i-20:0/i-13:0/i-15:0) + Coenzyme A
DG(i-20:0/i-13:0/0:0) + Isohexadecanoyl-CoA => TG(i-20:0/i-13:0/i-16:0) + Coenzyme A
DG(i-20:0/i-13:0/0:0) + Isoheptadecanoyl-CoA => TG(i-20:0/i-13:0/i-17:0) + Coenzyme A
DG(i-20:0/i-13:0/0:0) + Isooctadecanoyl-CoA => TG(i-20:0/i-13:0/i-18:0) + Coenzyme A
DG(i-20:0/i-13:0/0:0) + Isononadecanoyl-CoA => TG(i-20:0/i-13:0/i-19:0) + Coenzyme A
DG(i-20:0/i-13:0/0:0) + Isoheneicosanoyl-CoA => TG(i-20:0/i-13:0/i-21:0) + Coenzyme A
DG(i-20:0/i-13:0/0:0) + Isodocosanoyl-CoA => TG(i-20:0/i-13:0/i-22:0) + Coenzyme A
DG(i-20:0/i-13:0/0:0) + Isotetracosanoyl-CoA => TG(i-20:0/i-13:0/i-24:0) + Coenzyme A
DG(i-20:0/i-14:0/0:0) + Isotetradecanoyl-CoA => TG(i-20:0/i-14:0/i-14:0) + Coenzyme A
DG(i-20:0/i-14:0/0:0) + Isopentadecanoyl-CoA => TG(i-20:0/i-14:0/i-15:0) + Coenzyme A
DG(i-20:0/i-14:0/0:0) + Isohexadecanoyl-CoA => TG(i-20:0/i-14:0/i-16:0) + Coenzyme A
DG(i-20:0/i-14:0/0:0) + Isoheptadecanoyl-CoA => TG(i-20:0/i-14:0/i-17:0) + Coenzyme A
DG(i-20:0/i-14:0/0:0) + Isooctadecanoyl-CoA => TG(i-20:0/i-14:0/i-18:0) + Coenzyme A
DG(i-20:0/i-14:0/0:0) + Isononadecanoyl-CoA => TG(i-20:0/i-14:0/i-19:0) + Coenzyme A
DG(i-20:0/i-14:0/0:0) + Isoheneicosanoyl-CoA => TG(i-20:0/i-14:0/i-21:0) + Coenzyme A
DG(i-20:0/i-14:0/0:0) + Isodocosanoyl-CoA => TG(i-20:0/i-14:0/i-22:0) + Coenzyme A
DG(i-20:0/i-14:0/0:0) + Isotetracosanoyl-CoA => TG(i-20:0/i-14:0/i-24:0) + Coenzyme A
DG(i-20:0/i-15:0/0:0) + Isopentadecanoyl-CoA => TG(i-20:0/i-15:0/i-15:0) + Coenzyme A
DG(i-20:0/i-15:0/0:0) + Isohexadecanoyl-CoA => TG(i-20:0/i-15:0/i-16:0) + Coenzyme A
DG(i-20:0/i-15:0/0:0) + Isoheptadecanoyl-CoA => TG(i-20:0/i-15:0/i-17:0) + Coenzyme A
DG(i-20:0/i-15:0/0:0) + Isooctadecanoyl-CoA => TG(i-20:0/i-15:0/i-18:0) + Coenzyme A
DG(i-20:0/i-15:0/0:0) + Isononadecanoyl-CoA => TG(i-20:0/i-15:0/i-19:0) + Coenzyme A
DG(i-20:0/i-15:0/0:0) + Isoheneicosanoyl-CoA => TG(i-20:0/i-15:0/i-21:0) + Coenzyme A
DG(i-20:0/i-15:0/0:0) + Isodocosanoyl-CoA => TG(i-20:0/i-15:0/i-22:0) + Coenzyme A
DG(i-20:0/i-15:0/0:0) + Isotetracosanoyl-CoA => TG(i-20:0/i-15:0/i-24:0) + Coenzyme A
DG(i-20:0/i-16:0/0:0) + Isohexadecanoyl-CoA => TG(i-20:0/i-16:0/i-16:0) + Coenzyme A
DG(i-20:0/i-16:0/0:0) + Isoheptadecanoyl-CoA => TG(i-20:0/i-16:0/i-17:0) + Coenzyme A
DG(i-20:0/i-16:0/0:0) + Isooctadecanoyl-CoA => TG(i-20:0/i-16:0/i-18:0) + Coenzyme A
DG(i-20:0/i-16:0/0:0) + Isononadecanoyl-CoA => TG(i-20:0/i-16:0/i-19:0) + Coenzyme A
DG(i-20:0/i-16:0/0:0) + Isoheneicosanoyl-CoA => TG(i-20:0/i-16:0/i-21:0) + Coenzyme A
DG(i-20:0/i-16:0/0:0) + Isodocosanoyl-CoA => TG(i-20:0/i-16:0/i-22:0) + Coenzyme A
DG(i-20:0/i-16:0/0:0) + Isotetracosanoyl-CoA => TG(i-20:0/i-16:0/i-24:0) + Coenzyme A
DG(i-20:0/i-17:0/0:0) + Isoheptadecanoyl-CoA => TG(i-20:0/i-17:0/i-17:0) + Coenzyme A
DG(i-20:0/i-17:0/0:0) + Isooctadecanoyl-CoA => TG(i-20:0/i-17:0/i-18:0) + Coenzyme A
DG(i-20:0/i-17:0/0:0) + Isononadecanoyl-CoA => TG(i-20:0/i-17:0/i-19:0) + Coenzyme A
DG(i-20:0/i-17:0/0:0) + Isoheneicosanoyl-CoA => TG(i-20:0/i-17:0/i-21:0) + Coenzyme A
DG(i-20:0/i-17:0/0:0) + Isodocosanoyl-CoA => TG(i-20:0/i-17:0/i-22:0) + Coenzyme A
DG(i-20:0/i-17:0/0:0) + Isotetracosanoyl-CoA => TG(i-20:0/i-17:0/i-24:0) + Coenzyme A
DG(i-20:0/i-18:0/0:0) + Isooctadecanoyl-CoA => TG(i-20:0/i-18:0/i-18:0) + Coenzyme A
DG(i-20:0/i-18:0/0:0) + Isononadecanoyl-CoA => TG(i-20:0/i-18:0/i-19:0) + Coenzyme A
DG(i-20:0/i-18:0/0:0) + Isoheneicosanoyl-CoA => TG(i-20:0/i-18:0/i-21:0) + Coenzyme A
DG(i-20:0/i-18:0/0:0) + Isodocosanoyl-CoA => TG(i-20:0/i-18:0/i-22:0) + Coenzyme A
DG(i-20:0/i-18:0/0:0) + Isotetracosanoyl-CoA => TG(i-20:0/i-18:0/i-24:0) + Coenzyme A
DG(i-20:0/i-20:0/0:0) + Lauroyl-CoA => TG(i-20:0/i-20:0/12:0) + Coenzyme A
DG(i-20:0/i-20:0/0:0) + Tridecanoyl-CoA => TG(i-20:0/i-20:0/13:0) + Coenzyme A
DG(i-20:0/i-20:0/0:0) + Tetradecanoyl-CoA  => TG(i-20:0/i-20:0/14:0) + Coenzyme A
DG(i-20:0/i-20:0/0:0) + Pentadecanoyl-CoA => TG(i-20:0/i-20:0/15:0) + Coenzyme A
DG(i-20:0/i-20:0/0:0) + Palmityl-CoA => TG(i-20:0/i-20:0/16:0) + Coenzyme A
DG(i-20:0/i-20:0/0:0) + Heptadecanoyl-CoA => TG(i-20:0/i-20:0/17:0) + Coenzyme A
DG(i-20:0/i-20:0/0:0) + Stearoyl-CoA => TG(i-20:0/i-20:0/18:0) + Coenzyme A
DG(i-20:0/i-20:0/0:0) + Anteisotridecanoyl-CoA => TG(i-20:0/i-20:0/a-13:0) + Coenzyme A
DG(i-20:0/i-20:0/0:0) + Anteisopentadecanoyl-CoA => TG(i-20:0/i-20:0/a-15:0) + Coenzyme A
DG(i-20:0/i-20:0/0:0) + Anteisoheptadecanoyl-CoA => TG(i-20:0/i-20:0/a-17:0) + Coenzyme A
DG(i-20:0/i-20:0/0:0) + Isododecanoyl-CoA => TG(i-20:0/i-20:0/i-12:0) + Coenzyme A
DG(i-20:0/i-20:0/0:0) + Isotridecanoyl-CoA => TG(i-20:0/i-20:0/i-13:0) + Coenzyme A
DG(i-20:0/i-20:0/0:0) + Isotetradecanoyl-CoA => TG(i-20:0/i-20:0/i-14:0) + Coenzyme A
DG(i-20:0/i-20:0/0:0) + Isopentadecanoyl-CoA => TG(i-20:0/i-20:0/i-15:0) + Coenzyme A
DG(i-20:0/i-20:0/0:0) + Isohexadecanoyl-CoA => TG(i-20:0/i-20:0/i-16:0) + Coenzyme A
DG(i-20:0/i-20:0/0:0) + Isoheptadecanoyl-CoA => TG(i-20:0/i-20:0/i-17:0) + Coenzyme A
DG(i-20:0/i-20:0/0:0) + Isooctadecanoyl-CoA => TG(i-20:0/i-20:0/i-18:0) + Coenzyme A
DG(i-20:0/i-20:0/0:0) + Isoeicosanoyl-CoA => TG(i-20:0/i-20:0/i-20:0) + Coenzyme A
DG(i-20:0/i-20:0/0:0) + Isoheneicosanoyl-CoA => TG(i-20:0/i-20:0/i-21:0) + Coenzyme A
DG(i-20:0/i-20:0/0:0) + Isodocosanoyl-CoA => TG(i-20:0/i-20:0/i-22:0) + Coenzyme A
DG(i-20:0/i-20:0/0:0) + Isotetracosanoyl-CoA => TG(i-20:0/i-20:0/i-24:0) + Coenzyme A
DG(i-20:0/i-21:0/0:0) + Isoheneicosanoyl-CoA => TG(i-20:0/i-21:0/i-21:0) + Coenzyme A
DG(i-20:0/i-21:0/0:0) + Isodocosanoyl-CoA => TG(i-20:0/i-21:0/i-22:0) + Coenzyme A
DG(i-20:0/i-21:0/0:0) + Isotetracosanoyl-CoA => TG(i-20:0/i-21:0/i-24:0) + Coenzyme A
DG(i-20:0/i-22:0/0:0) + Isodocosanoyl-CoA => TG(i-20:0/i-22:0/i-22:0) + Coenzyme A
DG(i-20:0/i-22:0/0:0) + Isotetracosanoyl-CoA => TG(i-20:0/i-22:0/i-24:0) + Coenzyme A
DG(i-20:0/i-24:0/0:0) + Isotetracosanoyl-CoA => TG(i-20:0/i-24:0/i-24:0) + Coenzyme A
DG(i-21:0/12:0/0:0) + Lauroyl-CoA => TG(i-21:0/12:0/12:0) + Coenzyme A
DG(i-21:0/12:0/0:0) + Tridecanoyl-CoA => TG(i-21:0/12:0/13:0) + Coenzyme A
DG(i-21:0/12:0/0:0) + Tetradecanoyl-CoA  => TG(i-21:0/12:0/14:0) + Coenzyme A
DG(i-21:0/12:0/0:0) + Pentadecanoyl-CoA => TG(i-21:0/12:0/15:0) + Coenzyme A
DG(i-21:0/12:0/0:0) + Palmityl-CoA => TG(i-21:0/12:0/16:0) + Coenzyme A
DG(i-21:0/12:0/0:0) + Heptadecanoyl-CoA => TG(i-21:0/12:0/17:0) + Coenzyme A
DG(i-21:0/12:0/0:0) + Stearoyl-CoA => TG(i-21:0/12:0/18:0) + Coenzyme A
DG(i-21:0/12:0/0:0) + Anteisotridecanoyl-CoA => TG(i-21:0/12:0/a-13:0) + Coenzyme A
DG(i-21:0/12:0/0:0) + Anteisopentadecanoyl-CoA => TG(i-21:0/12:0/a-15:0) + Coenzyme A

Enzyme or complex: Diacylglycerol O-acyltransferase (Diacylglycerol O-acyltransferase 1, DGAT1, UniProt Q8MK44) (part 31 of 33)